Starch and sucrose metabolism in Shewanella oneidensis
Subsystem of Shewanella_oneidensis_MR-1_SEED_model (yw595/SEED), a genome-scale metabolic model of Shewanella oneidensis. It holds 5 reactions and 3 genes.
The model file names no subsystems; reactions are grouped by the subsystem or pathway that their identifiers have in BiGG, VMH, KEGG or MetaCyc, so a group may be only a fragment of its pathway.

- Maltose + Amylotriose => D-Glucose + Maltotetraose in the cytosol. Amylomaltase (maltotriose) (EC 2.4.1.25, 2.4.1.8, 3.2.1.20), encoded by peg.1347.
- Maltose + Maltotetraose => D-Glucose + Maltopentaose in the cytosol. Amylomaltase (maltotetraose) (EC 2.4.1.25, 2.4.1.8, 3.2.1.20), encoded by peg.1347.
- Maltose + Maltopentaose => D-Glucose + Maltohexaose in the cytosol. Amylomaltase (maltopentaose) (EC 2.4.1.25, 2.4.1.8, 3.2.1.20), encoded by peg.1347.
- UDPglucuronate <=> UDPgalacturonate in the cytosol. UDPglucuronate 4-epimerase (EC 5.1.3.6), encoded by peg.4200.
- ATP + Glucose-1-phosphate => PPi + ADPglucose in the cytosol. ATP:alpha-D-glucose-1-phosphate adenyltransferase (EC 2.7.7.27), encoded by peg.1352.